Reactions with no subsystem in Azobacteroides pseudotrichonymphae genomovar. CFP2
Subsystem of Path2Models BMID000000141233, a genome-scale metabolic model of Azobacteroides pseudotrichonymphae genomovar. CFP2. It holds 13 reactions and 23 genes.

- AH2 + fumarate(2-) <-> succinate(2-) + an oxidized electron acceptor in the intracellular. succinate:acceptor oxidoreductase (EC 1.3.99.1), encoded by CFPG_453 or CFPG_454 or CFPG_455.
- H(+) + thioredoxin + trioxidosulfanidosulfate(1-) + O-acetyl-L-serine zwitterion <-> thioredoxin disulfide + acetate + L-cysteine zwitterion + HSO(3)(-) in the intracellular. O3-acetyl-L-serine:thiosulfate 2-amino-2-carboxyethyltransferase (reducing, L-cysteine-forming) (EC 2.5.1.47, 2.5.1.49, 4.2.99.8), encoded by CFPG_472 or CFPG_729.
- coenzyme M + Coenzyme B <-> CoM-S-S-CoB(4-) in the intracellular. Coenzyme B:coenzyme M:methanophenazine oxidoreductase (EC 1.8.98.1), encoded by CFPG_239 or CFPG_238 or CFPG_240.
- H2O + cystathionine <-> homocysteine zwitterion + NH4(+) + pyruvate in the intracellular. Cystathionine L-homocysteine-lyase (deaminating) (EC 4.4.1.8), encoded by CFPG_656.
- pyruvate + 2-Hydroxyethyl-ThPP <-> H(+) + 2-acetyllactate + Thiamine diphosphate in the intracellular. 2-Acetolactate pyruvate-lyase (carboxylating) (EC 2.2.1.6), encoded by CFPG_605 or CFPG_606.
- 2 H(+) + 2-oxoglutarate + Enzyme N6-(lipoyl)lysine <-> CO(2) + [Dihydrolipoyllysine-residue succinyltransferase] S-succinyldihydrolipoyllysine in the intracellular. 2-oxoglutarate:[dihydrolipoyllysine-residue succinyltransferase]-lipoyllysine 2-oxidoreductase (decarboxylating, acceptor-succinylating) (EC 1.2.4.2), encoded by CFPG_197 or CFPG_198 or CFPG_261 or CFPG_263 or CFPG_264 or CFPG_265.
- CoA + 2-oxoglutarate + NAD(+) <-> NADH(2-) + CO(2) + succinyl-CoA(5-) in the intracellular. 2-Oxoglutarate dehydrogenase complex (EC 1.2.1.52, 1.2.4.2, 1.8.1.4, 2.3.1.61), encoded by CFPG_197 or CFPG_198 or CFPG_261 or CFPG_263 or CFPG_264 or CFPG_265.
- NAD(+) + (2R,3S)-3-isopropylmalate(2-) <-> NADH(2-) + CO(2) + 4-methyl-2-oxopentanoate in the intracellular. RXN-13158.c (EC 1.1.1.85), encoded by CFPG_565.
- 3 H(+) + 2 NADH(2-) + L-histidine zwitterion <-> L-histidinol(1+) + H2O + 2 NAD(+) in the intracellular. L-Histidinol:NAD+ oxidoreductase (EC 1.1.1.23), encoded by CFPG_031.
- (2S)-2-isopropylmalate(2-) <-> (2R,3S)-3-isopropylmalate(2-) in the intracellular. 3-isopropylmalate dehydratase (EC 4.2.1.33), encoded by CFPG_590 or CFPG_591.
- glycine + L-tyrosine zwitterion + L-aspartate(1-) + L-lysinium(1+) + L-threonine zwitterion + L-isoleucine zwitterion + L-leucine zwitterion + L-valine zwitterion + L-argininium(1+) + L-asparagine zwitterion + glutamate(1-) + L-glutamine zwitterion + L-proline + L-histidine zwitterion + L-alanine zwitterion + L-serine + L-cysteine zwitterion + L-methionine zwitterion + L-phenylalanine + L-tryptophan zwitterion + AMP + GMP(3-) + CMP + UMP(2-) + dAMP + dGMP(2-) + dCMP(2-) + dTMP + glycogen + ATP -> ADP + phosphate + biomass in the biomass. BIOMASS_REACTION, no gene assigned.
- 2-iminoacetate + C15815 + L-tyrosine zwitterion <-> 4-methyl-5-(2-phosphonatooxyethyl)thiazole(2-) in the intracellular. R07465, encoded by CFPG_712.
- 4-methyl-5-(2-phosphonatooxyethyl)thiazole(2-) <-> C15815 + 1-deoxy-D-xylulose 5-phosphate(2-) + L-tyrosine zwitterion in the intracellular. R07464, encoded by CFPG_712 or CFPG_713.

Genes: CFPG_453, CFPG_454, CFPG_455, CFPG_472, CFPG_729, CFPG_605, CFPG_606, CFPG_239, CFPG_238, CFPG_240, CFPG_712, CFPG_713, CFPG_656, CFPG_197, CFPG_198, CFPG_261, CFPG_263, CFPG_264, CFPG_265, CFPG_565, CFPG_590, CFPG_591, CFPG_031